TMFA_model (ankueken/SCC): Cysteine Metabolism
Organism: Escherichia coli str. K-12 substr. MG1655
11 reactions and 23 genes.

- Cys-Gly + H2O => L-Cysteine + Glycine in the cytosol. alanyl aminopeptidase (cys-gly) (EC 3.4.11.2), encoded by pepD [b0237] or pepN [b0932] or pepA [b4260] or pepB [b2523].
- L-Cysteine + H2O => Hydrogen sulfide + Ammonium + Pyruvate in the cytosol. Cysteine Desulfhydrase (EC 4.1.99.1), encoded by tnaA [b3708] or metC [b3008].
- O-Acetyl-L-serine + Hydrogen sulfide => Acetate + L-Cysteine + H+ in the cytosol. cysteine synthase (EC 2.5.1.47, 2.5.1.65), encoded by cysK [b2414] or cysM [b2421].
- D-Cysteine + H2O => Hydrogen sulfide + Ammonium + Pyruvate in the cytosol. D-cysteine desulfhydrase (EC 4.4.1.15), encoded by dcyD [b1919].
- ATP + GTP + H2O + Sulfate => Adenosine 5'-phosphosulfate + GDP + Phosphate + Diphosphate in the cytosol. Sulfate adenyltransferase (EC 2.7.7.4), encoded by cysN [b2751] and cysD [b2752].
- Adenosine 5'-phosphosulfate + ATP => ADP + 3'-Phosphoadenylyl sulfate in the cytosol. adenylyl-sulfate kinase (EC 2.7.1.25), encoded by cysC [b2750].
- 3'-Phosphoadenylyl sulfate + Reduced thioredoxin => Adenosine 3',5'-bisphosphate + Sulfite + Oxidized thioredoxin in the cytosol. phosphoadenylyl-sulfate reductase (thioredoxin) (EC 1.8.4.8), encoded by (cysH [b2762] and trxC [b2582]) or (cysH [b2762] and trxA [b3781]).
- H2O + Adenosine 3',5'-bisphosphate => AMP + H+ + Phosphate in the cytosol. 3',5'-bisphosphate nucleotidase (EC 3.1.3.7), encoded by cysQ [b4214].
- 4 H+ + 3 NADPH + Sulfite => 3 H2O + Hydrogen sulfide + 3 NADP+ in the cytosol. sulfite reductase (NADPH2) (EC 1.8.2.2), encoded by cysI [b2763] and cysJ [b2764].
- glutaredoxin (reduced) + 3'-Phosphoadenylyl sulfate => glutaredoxin (oxidized) + Adenosine 3',5'-bisphosphate + Sulfite in the cytosol. phosphoadenylyl-sulfate reductase (glutaredoxin) (EC 1.8.4.8), encoded by (cysH [b2762] and grxA [b0849]) or (cysH [b2762] and grxB [b1064]) or (cysH [b2762] and grxD [b1654]) or (cysH [b2762] and grxC [b3610]).
- Acetyl-CoA + L-Serine <=> O-Acetyl-L-serine + CoA in the cytosol. serine O-acetyltransferase (EC 2.3.1.30), encoded by cysE [b3607].